Heme synthesis in Clostridium jeddahense JCD
Subsystem of AGORA2 Clostridium jeddahense JCD, a genome-scale metabolic model of Clostridium jeddahense JCD, version 2.01. It holds 3 reactions and 3 genes.

reaction | equation | compartment | EC | gene rule | PMID
Coproporphyrinogen Oxidase (O2 Required) | Coproporphyrinogen III + 2 H+ + O2 → 2 CO2 + 2 H2O + Protoporphyrinogen IX | cytosol | 1.3.3.3 | TY09_RS08300 | -
glutamate-1-semialdehyde aminotransferase | L-Glutamate 1-semialdehyde ⇌ 5-Amino-4-oxopentanoate | cytosol | 5.4.3.8 | TY09_RS06515 | -
Hydroxymethylbilane Synthase | H2O + 4 Porphobilinogen → Hydroxymethylbilane + 4 Ammonium | cytosol | 2.5.1.61, 4.3.1.8 | TY09_RS06520 | -

Genes: TY09_RS08300, TY09_RS06515, TY09_RS06520